BH (cumbof/muODE): guanine and guanosine salvage
Organism: an organism or community that the file does not name
14 reactions and 3 genes.

- Phosphate + Adenosine ⇌ Adenine + Ribose 1-phosphate in the cytosol. Adenosine:phosphate alpha-D-ribosyltransferase (EC 2.4.2.1), encoded by CP136423_1_2653. KEGG R01561; MetaNetX MNXR103343.
- PRPP + Adenine → PPi + H+ + AMP in the cytosol. AMP:diphosphate phospho-D-ribosyltransferase (EC 2.4.2.7), encoded by CP136423_1_1152. KEGG R00190; MetaNetX MNXR95482.
- Phosphate + Deoxyadenosine ⇌ Adenine + deoxyribose-1-phosphate in the cytosol. Deoxyadenosine:orthophosphate ribosyltransferase (EC 2.4.2.1), encoded by CP136423_1_2653. KEGG R02557; MetaNetX MNXR103344.
- Phosphate + Deoxyguanosine ⇌ Guanine + deoxyribose-1-phosphate in the cytosol. Deoxyguanosine:orthophosphate ribosyltransferase (EC 2.4.2.1), encoded by CP136423_1_2653. KEGG R01969; MetaNetX MNXR103346.
- PRPP + Guanine → PPi + H+ + GMP in the cytosol. GMP:diphosphate 5-phospho-alpha-D-ribosyltransferase (EC 2.4.2.7), encoded by CP136423_1_1152. KEGG R01229; MetaNetX MNXR100409.
- Phosphate + Guanosine ⇌ Ribose 1-phosphate + Guanine in the cytosol. guanosine:phosphate alpha-D-ribosyltransferase (EC 2.4.2.1), encoded by CP136423_1_2653. KEGG R02147; MetaNetX MNXR103345.
- Phosphate + Inosine ⇌ Ribose 1-phosphate + HYXN in the cytosol. inosine:phosphate alpha-D-ribosyltransferase (EC 2.4.2.1), encoded by CP136423_1_2653. KEGG R01863; MetaNetX MNXR103347.
- Phosphate + Deoxyinosine ⇌ HYXN + deoxyribose-1-phosphate in the cytosol. Deoxyinosine:orthophosphate ribosyltransferase (EC 2.4.2.1), encoded by CP136423_1_2653. KEGG R02748; MetaNetX MNXR103348.
- Phosphate + Deoxyuridine ⇌ Uracil + deoxyribose-1-phosphate in the cytosol. deoxyuridine:orthophosphate 2-deoxy-D-ribosyltransferase (EC 2.4.2.3, 2.4.2.2), encoded by CP136423_1_2653. KEGG R02484; MetaNetX MNXR97818.
- Phosphate + Nebularine ⇌ Ribose 1-phosphate + Purine in the cytosol. purine-nucleoside:phosphate ribosyltransferase (EC 2.4.2.1), encoded by CP136423_1_2653. KEGG R08368; MetaNetX MNXR103350.
- Phosphate + N-Ribosylnicotinamide → H+ + Ribose 1-phosphate + Nicotinamide in the cytosol. N-Ribosylnicotinamide:orthophosphate ribosyltransferase (EC 2.4.2.1), encoded by CP136423_1_2653. KEGG R02294; MetaNetX MNXR103048.
- Phosphate + Nicotinate D-ribonucleoside → H+ + Ribose 1-phosphate + Niacin in the cytosol. Nicotinate D-ribonucleoside:orthophosphate ribosyltransferase (EC 2.4.2.1), encoded by CP136423_1_2653. KEGG R02295; MetaNetX MNXR102011.
- Phosphate + Xanthosine → Ribose 1-phosphate + XAN in the cytosol. Xanthosine:orthophosphate ribosyltransferase (EC 2.4.2.1), encoded by CP136423_1_2653. KEGG R02297; MetaNetX MNXR103349.
- PRPP + XAN → PPi + H+ + XMP in the cytosol. XMP:pyrophosphate phosphoribosyltransferase (EC 2.4.2.22), encoded by CP136423_1_1864. KEGG R02142; MetaNetX MNXR105243.

Genes: CP136423_1_1152, CP136423_1_2653, CP136423_1_1864